Nostoc-punctiforme (paromita98/RECONSTRUCTION-OF-GENOME-SCALE-METABOLIC-MODEL): adenine salvage
Organism: Nostoc punctiforme
9 reactions.

- PRPP + Adenine -> PPi + H+ + AMP in the cytosol. AMP:diphosphate phospho-D-ribosyltransferase (EC 2.4.2.7), no gene assigned.
- PRPP + HYXN -> PPi + H+ + IMP in the cytosol. IMP:diphosphate phospho-D-ribosyltransferase (EC 2.4.2.8), no gene assigned.
- PRPP + Guanine -> PPi + H+ + GMP in the cytosol. GMP:diphosphate 5-phospho-alpha-D-ribosyltransferase (EC 2.4.2.7), no gene assigned.
- PRPP + XAN -> PPi + H+ + XMP in the cytosol. XMP:pyrophosphate phosphoribosyltransferase (EC 2.4.2.8), no gene assigned.
- PRPP + 5-Amino-4-imidazolecarboxyamide -> PPi + H+ + AICAR in the cytosol. 1-(5'-Phosphoribosyl)-5-amino-4-imidazolecarboxamide:pyrophosphate phosphoribosyltransferase (EC 2.4.2.7), no gene assigned.
- PPi + H+ + AICAR <-> PRPP + C04051 in the cytosol. adenine phosphoribosyltransferase (EC 2.4.2.7), no gene assigned.
- PRPP + Mercaptopurine <-> PPi + 6-Thioinosine 5'-monophosphate in the cytosol. 6-thioinosine 5'-monophosphate:diphosphate phospho-D-ribosyltransferase (EC 2.4.2.8), no gene assigned.
- PRPP + 6-Methylmercaptopurine -> PPi + 6-Methylthioinosine-5'-monophosphate in the cytosol. 6-methylthiopurine 5'-monophosphate ribonucleotide:diphosphate phospho-D-ribosyltransferase (EC 2.4.2.8), no gene assigned.
- PRPP + Thioguanine <-> PPi + 6-Thioguanosine monophosphate in the cytosol. 6-thioguanosine monophosphate:diphosphate phospho-D-ribosyltransferase (EC 2.4.2.8), no gene assigned.